One subsystem of Path2Models BMID000000142148, a genome-scale metabolic model of Shewanella putrefaciens (strain 200): 28 reactions and 11 genes.
The model assigns no subsystems; reactions are grouped by the KEGG pathway of their KEGG reaction, so a group may be only a fragment of its pathway. Arrows are two-way because the pipeline did not curate directions.

reaction | equation | compartment | EC | gene rule | PMID
Palmitoyl-CoA:oxygen 2-oxidoreductase | H(+) + palmitoyl-CoA + FAD <=> H(+) + FADH2 + (E)-hexadec-2-enoyl-CoA | intracellular | 1.3.3.6, 1.3.8.7, 1.3.8.8, 1.3.8.9, 1.3.99.-, 1.3.99.13, 1.3.99.3 | Sput200_2203 | -
(S)-3-Hydroxyhexadecanoyl-CoA hydro-lyase | H2O + (E)-hexadec-2-enoyl-CoA <=> (S)-3-hydroxypalmitoyl-CoA | intracellular | 4.2.1.17, 4.2.1.74 | Sput200_0013 or Sput200_2483 | -
(S)-3-Hydroxyhexadecanoyl-CoA:NAD+ oxidoreductase | H(+) + NADH(2-) + 3-oxopalmitoyl-CoA(4-) <=> NAD(+) + (S)-3-hydroxypalmitoyl-CoA | intracellular | 1.1.1.211, 1.1.1.35 | Sput200_0013 or Sput200_2483 | -
(S)-3-Hydroxybutanoyl-CoA:NAD+ oxidoreductase | H(+) + NADH(2-) + acetoacetyl-CoA(4-) <=> (S)-3-hydroxybutanoyl-CoA(4-) + NAD(+) | intracellular | 1.1.1.157, 1.1.1.211, 1.1.1.35 | Sput200_0013 or Sput200_2483 | -
(S)-3-Hydroxybutanoyl-CoA hydro-lyase | H2O + crotonoyl-CoA(4-) <=> (S)-3-hydroxybutanoyl-CoA(4-) | intracellular | 4.2.1.-, 4.2.1.116, 4.2.1.17, 4.2.1.55 | Sput200_0013 or Sput200_2483 | -
(S)-3-Hydroxybutanoyl-CoA 3-epimerase | (R)-3-hydroxybutanoyl-CoA(4-) <=> (S)-3-hydroxybutanoyl-CoA(4-) | intracellular | 5.1.2.3 | Sput200_0013 or Sput200_2483 | -
(S)-hydroxyhexanoyl-CoA:NAD+ oxidoreductase | H(+) + NADH(2-) + 3-oxohexanoyl-CoA <=> (S)-3-hydroxyhexanoyl-CoA + NAD(+) | intracellular | 1.1.1.211, 1.1.1.35 | Sput200_0013 or Sput200_2483 | -
(S)-Hydroxyhexanoyl-CoA hydro-lyase | H2O + trans-hex-2-enoyl-CoA <=> (S)-3-hydroxyhexanoyl-CoA | intracellular | 4.2.1.-, 4.2.1.17, 4.2.1.74 | Sput200_0013 or Sput200_2483 | -
(S)-hydroxyoctanoyl-CoA:NAD+ oxidoreductase | H(+) + NADH(2-) + 3-oxooctanoyl-CoA <=> (S)-3-hydroxyoctanoyl-CoA + NAD(+) | intracellular | 1.1.1.211, 1.1.1.35 | Sput200_0013 or Sput200_2483 | -
(S)-Hydroxyoctanoyl-CoA hydro-lyase | H2O + trans-oct-2-enoyl-CoA <=> (S)-3-hydroxyoctanoyl-CoA | intracellular | 4.2.1.17, 4.2.1.74 | Sput200_0013 or Sput200_2483 | -
(S)-hydroxydecanoyl-CoA:NAD+ oxidoreductase | H(+) + NADH(2-) + 3-oxodecanoyl-CoA <=> (S)-3-hydroxydecanoyl-CoA + NAD(+) | intracellular | 1.1.1.211, 1.1.1.35 | Sput200_0013 or Sput200_2483 | -
(S)-Hydroxydecanoyl-CoA hydro-lyase | H2O + trans-dec-2-enoyl-CoA <=> (S)-3-hydroxydecanoyl-CoA | intracellular | 4.2.1.17, 4.2.1.74 | Sput200_0013 or Sput200_2483 | -
(S)-3-hydroxydodecanoyl-CoA:NAD+ oxidoreductase | H(+) + NADH(2-) + 3-oxolauroyl-CoA <=> (S)-3-hydroxylauroyl-CoA + NAD(+) | intracellular | 1.1.1.211, 1.1.1.35 | Sput200_0013 or Sput200_2483 | -
(S)-3-Hydroxydodecanoyl-CoA hydro-lyase | H2O + trans-dodec-2-enoyl-CoA(4-) <=> (S)-3-hydroxylauroyl-CoA | intracellular | 4.2.1.17, 4.2.1.74 | Sput200_0013 or Sput200_2483 | -
primary_alcohol:NAD+ oxidoreductase | H(+) + NADH(2-) + aldehyde <=> NAD(+) + a primary alcohol | intracellular | 1.1.1.1, 1.1.1.71 | Sput200_1252 or Sput200_1836 or Sput200_2181 | -
(S)-3-Hydroxytetradecanoyl-CoA:NAD+ oxidoreductase | H(+) + NADH(2-) + 3-oxotetradecanoyl-CoA <=> (S)-3-hydroxytetradecanoyl-CoA + NAD(+) | intracellular | 1.1.1.211, 1.1.1.35 | Sput200_0013 or Sput200_2483 | -
(S)-3-Hydroxytetradecanoyl-CoA hydro-lyase | H2O + trans-tetradec-2-enoyl-CoA <=> (S)-3-hydroxytetradecanoyl-CoA | intracellular | 4.2.1.17, 4.2.1.74 | Sput200_0013 or Sput200_2483 | -
Aldehyde:NAD+ oxidoreductase | H2O + aldehyde + NAD(+) <=> 2 H(+) + NADH(2-) + fatty acid anion | intracellular | 1.2.1.3, 1.2.1.5 | Sput200_0222 | -
Tetradecanoyl-CoA:(acceptor) 2,3-oxidoreductase | H(+) + myristoyl-CoA(4-) + FAD <=> H(+) + FADH2 + trans-tetradec-2-enoyl-CoA | intracellular | 1.3.3.6, 1.3.8.7, 1.3.8.8, 1.3.8.9, 1.3.99.-, 1.3.99.13, 1.3.99.3 | Sput200_2203 | -
Lauroyl-CoA:(acceptor) 2,3-oxidoreductase | H(+) + lauroyl-CoA(4-) + FAD <=> H(+) + FADH2 + trans-dodec-2-enoyl-CoA(4-) | intracellular | 1.3.3.6, 1.3.8.7, 1.3.8.8, 1.3.99.-, 1.3.99.13, 1.3.99.3 | Sput200_2203 | -
Decanoyl-CoA:(acceptor) 2,3-oxidoreductase | H(+) + FADH2 + trans-dec-2-enoyl-CoA <=> H(+) + decanoyl-CoA + FAD | intracellular | 1.3.3.6, 1.3.8.7, 1.3.8.8, 1.3.99.-, 1.3.99.13, 1.3.99.3 | Sput200_2203 | -
Octanoyl-CoA:oxygen 2-oxidoreductase | H(+) + octanoyl-CoA(4-) + FAD <=> H(+) + FADH2 + trans-oct-2-enoyl-CoA | intracellular | 1.3.3.6, 1.3.8.7, 1.3.8.8, 1.3.99.-, 1.3.99.13, 1.3.99.3 | Sput200_2203 | -
Hexanoyl-CoA:(acceptor) 2,3-oxidoreductase | H(+) + FADH2 + trans-hex-2-enoyl-CoA <=> H(+) + hexanoyl-CoA + FAD | intracellular | 1.3.3.6, 1.3.8.1, 1.3.8.7, 1.3.8.8, 1.3.99.-, 1.3.99.13, 1.3.99.2, 1.3.99.3 | Sput200_2203 | -
Butanoyl-CoA:oxygen 2-oxidoreductase | H(+) + crotonoyl-CoA(4-) + FADH2 <=> H(+) + butanoyl-CoA + FAD | intracellular | 1.3.3.6, 1.3.8.1, 1.3.8.7, 1.3.99.-, 1.3.99.2, 1.3.99.3 | Sput200_2203 | -
butanoyl-CoA:acetyl-CoA C-butanoyltransferase | CoA + 3-oxohexanoyl-CoA <=> acetyl-CoA(4-) + butanoyl-CoA | intracellular | 2.3.1.155, 2.3.1.16, 2.3.1.9 | Sput200_1412 | -
Acetyl-CoA:acetyl-CoA C-acetyltransferase | CoA + acetoacetyl-CoA(4-) <=> 2 acetyl-CoA(4-) | intracellular | 2.3.1.16, 2.3.1.9 | Sput200_1412 | -
cis,cis-3,6-Dodecadienoyl-CoA delta3-cis-delta2-trans-isomerase | trans,cis-Lauro-2,6-dienoyl-CoA <=> cis,cis-3,6-Dodecadienoyl-CoA | intracellular | 5.3.3.8 | Sput200_0013 or Sput200_2483 | -
Palmitate:CoA ligase (AMP-forming) | diphosphate(3-) + AMP + palmitoyl-CoA <=> palmitate + CoA + ATP | intracellular | 6.2.1.12, 6.2.1.3 | Sput200_0969 or Sput200_1796 or Sput200_4201 | -

Subsystem: Fatty acid degradation